Pseudomonas_aeruginosa_H47921_SEED_model (liaochen1988/Source_code_for_Pseudomonas_Metabolomics_Paper): beta-Alanine metabolism
Organism: Pseudomonas aeruginosa
9 reactions and 29 genes.
The model file names no subsystems; reactions are grouped by the subsystem or pathway that their identifiers have in BiGG, VMH, KEGG or MetaCyc, so a group may be only a fragment of its pathway.

reaction | equation | compartment | EC | gene rule | PMID
3 Oxopropanoate NAD oxidoreductase decarboxylating CoA acetylating | NAD + CoA + 3-Oxopropanoate ⇌ NADH + CO2 + Acetyl-CoA | cytosol_0 | 1.2.1.18, 1.2.1.27 | fig|287.6621.peg.4997 or fig|287.6621.peg.1572 | -
N-Acetyl-beta-alanine amidohydrolase | H2O + N-Acetyl-beta-alanine ⇌ Acetate + beta-Alanine | cytosol_0 | 3.5.1.21 | fig|287.6621.peg.1378 | -
L-Alanine:3-oxopropanoate aminotransferase | L-Alanine + 3-Oxopropanoate ⇌ Pyruvate + beta-Alanine | cytosol_0 | 2.6.1.18 | fig|287.6621.peg.234 or fig|287.6621.peg.6172 or fig|287.6621.peg.389 or fig|287.6621.peg.143 | -
3 aminopropanal NAD oxidoreductase | NADH + 2 H+ + beta-Alanine ⇌ H2O + NAD + 3-Aminopropanal | cytosol_0 | 1.2.1.-, 1.2.1.19, 1.2.1.3 | fig|287.6621.peg.232 or fig|287.6621.peg.459 or fig|287.6621.peg.3303 or fig|287.6621.peg.4904 or fig|287.6621.peg.3463 or fig|287.6621.peg.878 or fig|287.6621.peg.1052 or fig|287.6621.peg.2546 or fig|287.6621.peg.6170 | -
Pantoate beta alanine ligase AMP forming | ATP + beta-Alanine + Pantoate → PPi + AMP + 2 H+ + PAN | cytosol_0 | 6.3.2.1 | fig|287.6621.peg.5543 | -
rxn02261 | CoA + 2 H+ + Hydracrylic acid ⇌ H2O + 3-Hydroxypropanoyl-CoA | cytosol_0 | 3.1.2.4 | fig|287.6621.peg.5000 | -
3-Hydroxypropionyl-CoA hydro-lyase | 3-Hydroxypropanoyl-CoA ⇌ H2O + Acrylyl-CoA | cytosol_0 | 4.2.1.116, 4.2.1.17 | (fig|287.6621.peg.2140 or fig|287.6621.peg.6041 or fig|287.6621.peg.5117 or fig|287.6621.peg.4585 or fig|287.6621.peg.3842 or fig|287.6621.peg.2322 or fig|287.6621.peg.1701 or fig|287.6621.peg.2411) or fig|287.6621.peg.1964 | -
beta alanyl CoA ammonia lyase acryloyl CoA forming | beta-Alanyl-CoA ⇌ NH3 + Acrylyl-CoA | cytosol_0 | 4.3.1.6 | fig|287.6621.peg.6119 | -
L aspartate 1 carboxy lyase beta alanine forming | L-Aspartate + H+ → CO2 + beta-Alanine | cytosol_0 | 4.1.1.11, 4.1.1.15 | fig|287.6621.peg.5544 | -